One subsystem of Klebsiella_pneumoniae_subsp._pneumoniae_HS11286_Metacyc (JunGeng/Microbiota-D3), a genome-scale metabolic model of Klebsiella pneumoniae subsp. pneumoniae HS11286: 3 reactions and 2 genes.

- 2'-deoxyguanosine + phosphate ⇌ 2-deoxy-alpha-D-ribose 1-phosphate + guanine in the system. deoxyguanosine phosphorylase (EC 2.4.2.1), encoded by KPHS_06930.
- 2'-deoxyinosine + phosphate ⇌ 2-deoxy-alpha-D-ribose 1-phosphate + hypoxanthine in the system. deoxyinosine phosphorylase (EC 2.4.2.1), encoded by KPHS_06930.
- 2'-deoxyadenosine + H+ + H2O → ammonium + 2'-deoxyinosine in the system. deoxyadenosine deaminase (EC 3.5.4.4), encoded by KPHS_29370.

Genes: KPHS_06930, KPHS_29370

Subsystem: purine deoxyribonucleosides degradation II